A KEGG organism pathway
Organism: Synechocystis sp. PCC 6803 PCC-P (Prokaryotes > Bacteria > Cyanobacteriota > Synechocystis)
Genes are placed on KEGG's reference pathway by orthology. The organism may not use every step.

[Reaction sequence 1]
(1) Ammonia => L-Glutamine. ATP + L-Glutamate + Ammonia <=> ADP + Orthophosphate + L-Glutamine (R00253, EC 6.3.1.2). Catalysed by glutamine synthetase: glnA (SYNPCCP_0479), glnN (SYNPCCP_1937).
(2) L-Glutamine => Carbamoyl phosphate. 2 ATP + L-Glutamine + HCO3- + H2O <=> 2 ADP + Orthophosphate + L-Glutamate + Carbamoyl phosphate (R00575, EC 6.3.5.5). Catalysed by carbamoyl-phosphate synthase large subunit: carB (SYNPCCP_2438), slr1616 (SYNPCCP_0334); carbamoyl-phosphate synthase small subunit: carA (SYNPCCP_2989).
(3) Carbamoyl phosphate => L-Citrulline. Carbamoyl phosphate + L-Ornithine <=> Orthophosphate + L-Citrulline (R01398, EC 2.1.3.3). Catalysed by ornithine carbamoyltransferase: argF (SYNPCCP_2882).
(4) L-Citrulline => N-(L-Arginino)succinate. ATP + L-Citrulline + L-Aspartate <=> AMP + Diphosphate + N-(L-Arginino)succinate (R01954, EC 6.3.4.5). Catalysed by argininosuccinate synthase: argG (SYNPCCP_3133).
(5) N-(L-Arginino)succinate => L-Arginine. N-(L-Arginino)succinate <=> Fumarate + L-Arginine (R01086, EC 4.3.2.1). Catalysed by argininosuccinate lyase: argH (SYNPCCP_0708).
(6) L-Arginine => CO2 + Ammonia. L-Arginine + 2 H2O <=> L-Ornithine + CO2 + 2 Ammonia (R13308, EC 3.5.3.27). Catalysed by arginine dihydrolase / ornithine cyclodeaminase: sll1336 (SYNPCCP_2935).

[Reaction sequence 2]
(1) L-Glutamate => N-Acetyl-L-glutamate. Acetyl-CoA + L-Glutamate <=> CoA + N-Acetyl-L-glutamate (R00259, EC 2.3.1.1). Catalysed by glutamate N-acetyltransferase / amino-acid N-acetyltransferase: argJ (SYNPCCP_1632).
(2) N-Acetyl-L-glutamate => N-Acetyl-L-glutamate 5-phosphate. ATP + N-Acetyl-L-glutamate <=> ADP + N-Acetyl-L-glutamate 5-phosphate (R02649, EC 2.7.2.8). Catalysed by acetylglutamate kinase: argB (SYNPCCP_0781).
(3) N-Acetyl-L-glutamate 5-phosphate => N-Acetyl-L-glutamate 5-semialdehyde. N-Acetyl-L-glutamate 5-semialdehyde + Orthophosphate + NADP+ <=> N-Acetyl-L-glutamate 5-phosphate + NADPH + H+ (R03443, EC 1.2.1.38). Catalysed by N-acetyl-gamma-glutamyl-phosphate reductase: argC (SYNPCCP_2593).
(4) N-Acetyl-L-glutamate 5-semialdehyde => N-Acetylornithine. N-Acetylornithine + 2-Oxoglutarate <=> N-Acetyl-L-glutamate 5-semialdehyde + L-Glutamate (R02283, EC 2.6.1.11). Catalysed by acetylornithine/N-succinyldiaminopimelate aminotransferase: argD (SYNPCCP_0584).
(5) N-Acetylornithine <=> L-Ornithine. N-Acetylornithine + L-Glutamate <=> L-Ornithine + N-Acetyl-L-glutamate (R02282, EC 2.3.1.35). Catalysed by glutamate N-acetyltransferase / amino-acid N-acetyltransferase: argJ.

[Further reactions]
- Ammonia <=> Carbamoyl phosphate. ATP + Ammonia + HCO3- <=> ADP + Carbamoyl phosphate + H2O (R00150, EC 2.7.2.2). Catalysed by carbamate kinase: arcC (SYNPCCP_3145).
- L-Glutamate <=> Ammonia. L-Glutamate + NADP+ + H2O <=> 2-Oxoglutarate + Ammonia + NADPH + H+ (R00248, EC 1.4.1.4). Catalysed by glutamate dehydrogenase (NADP+): gdhA (SYNPCCP_2791).
- L-Glutamine => Ammonia. L-Glutamine + H2O <=> L-Glutamate + Ammonia (R00256, EC 3.5.1.2, 6.3.5.5). Catalysed by glutaminase: slr2079 (SYNPCCP_1390); carbamoyl-phosphate synthase large subunit: carB, slr1616; carbamoyl-phosphate synthase small subunit: carA; phosphoribosylformylglycinamidine synthase subunit PurQ / glutaminase: purL (SYNPCCP_2635).
- Urea => Ammonia + HCO3-. Urea + 2 H2O <=> HCO3- + 2 Ammonia (R13420, EC 3.5.1.5). Catalysed by urease subunit alpha: ureC (SYNPCCP_0507); urease subunit beta: ureB (SYNPCCP_1910); urease subunit gamma: ureA (SYNPCCP_1273).
- 2-Oxoglutarate => L-Glutamate. L-Aspartate + 2-Oxoglutarate <=> Oxaloacetate + L-Glutamate (R00355, EC 2.6.1.1). Catalysed by aspartate aminotransferase: aspC (SYNPCCP_2295).

[Compounds on the reference map, across all species]
CO2; Ammonia; L-Glutamate; 2-Oxoglutarate; L-Aspartate; L-Arginine; L-Glutamine; L-Ornithine; Urea; Fumarate; Carbamoyl phosphate; L-Citrulline; N-Acetylornithine; N-Acetyl-L-glutamate; Urea-1-carboxylate; N-Acetyl-L-glutamate 5-semialdehyde; N-(L-Arginino)succinate; N-Acetyl-L-glutamate 5-phosphate; N-Acetyl-L-citrulline; LysW-L-glutamate; LysW-L-glutamyl 5-phosphate; LysW-L-glutamate 5-semialdehyde; LysW-L-ornithine

This pathway is Arginine biosynthesis - Synechocystis sp. PCC 6803 PCC-P.
KEGG pathway syq00220
Class: Metabolism > Amino acid metabolism

[Modules complete in this genome]
- Ornithine biosynthesis, glutamate => ornithine (M00028)
- Arginine biosynthesis, ornithine => arginine (M00844)
- Ornithine-ammonia cycle (M00978)

[Related pathways]
- Citrate cycle (TCA cycle); Pyrimidine metabolism; Alanine, aspartate and glutamate metabolism; Arginine and proline metabolism; D-Amino acid metabolism; Nitrogen metabolism
